DL (cumbof/muODE): gondoate biosynthesis (anaerobic)
Organism: an organism or community that the file does not name
75 reactions and 5 genes.

1. Dodecanoyl-[acyl-carrier protein]:malonyl-CoA C-acyltransferase(decarboxylating, oxoacyl- and enoyl-reducing), EC 1.3.1.9
   H+ + NADH + (2E)-Dodecenoyl-[acp] -> NAD + Dodecanoyl-ACP  (cytosol)
   Genes: CP102280_1_1060 or CP102280_1_2315
   KEGG R04724; MetaNetX MNXR109080

2. dodecanoyl-[acyl-carrier-protein]:malonyl-[acyl-carrier-protein] C-acyltransferase (decarboxylating), EC 2.3.1.179, 2.3.1.41
   H+ + Dodecanoyl-ACP + Malonyl-acyl-carrierprotein- -> CO2 + 3-oxotetradecanoyl-acp + ACP  (cytosol)
   Genes: CP102280_1_1060 or CP102280_1_2312 or CP102280_1_2313 or CP102280_1_2317
   KEGG R04726; MetaNetX MNXR109082

3. (3R)-3-Hydroxytetradecanoyl-[acyl-carrier-protein]:NADP+ oxidoreductase, EC 1.1.1.100
   NADP + HMA <-> H+ + NADPH + 3-oxotetradecanoyl-acp  (cytosol)
   Genes: CP102280_1_1060 or CP102280_1_2313
   KEGG R04566; MetaNetX MNXR94944

4. (3R)-3-Hydroxybutanoyl-[acyl-carrier-protein] hydro-lyase, EC 4.2.1.59
   (R)-3-Hydroxybutanoyl-[acyl-carrier protein] -> H2O + But-2-enoyl-[acyl-carrier protein]  (cytosol)
   KEGG R04428; MetaNetX MNXR94886

5. Butyryl-[acyl-carrier protein]:malonyl-CoA C-acyltransferase(decarboxylating, oxoacyl- and enoyl-reducing), EC 1.3.1.9
   H+ + NADH + But-2-enoyl-[acyl-carrier protein] -> NAD + Butyryl-ACP  (cytosol)
   Genes: CP102280_1_1060 or CP102280_1_2315
   KEGG R04429; MetaNetX MNXR108883

6. butyryl-[acyl-carrier protein]:malonyl-[acyl-carrier-protein] C-acyltransferase (decarboxylating), EC 2.3.1.179, 2.3.1.41
   H+ + Butyryl-ACP + Malonyl-acyl-carrierprotein- -> CO2 + 3-Oxohexanoyl-[acp] + ACP  (cytosol)
   Genes: CP102280_1_1060 or CP102280_1_2312 or CP102280_1_2313 or CP102280_1_2317
   KEGG R04952; MetaNetX MNXR109245

7. (3R)-3-Hydroxyhexanoyl-[acyl-carrier-protein]:NADP+ oxidoreductase, EC 1.1.1.100
   NADP + D-3-Hydroxyhexanoyl-[acp] <-> H+ + NADPH + 3-Oxohexanoyl-[acp]  (cytosol)
   Genes: CP102280_1_1060 or CP102280_1_2313
   KEGG R04953; MetaNetX MNXR94952

8. 3-hydroxyacyl-[acyl-carrier-protein] dehydratase (n-C4:0), EC 4.2.1.59
   (R)-3-Hydroxyacyl-[acyl-carrier protein] <-> H2O + But-2-enoyl-[acyl-carrier protein]  (cytosol)

9. (3R)-3-Hydroxybutanoyl-[acyl-carrier-protein] hydro-lyase, EC 2.3.1.85, 2.3.1.86
   D-3-Hydroxyhexanoyl-[acp] <-> H2O + (2E)-Hexenoyl-[acp]  (cytosol)
   Genes: CP102280_1_1060 or CP102280_1_2313
   KEGG R04954; MetaNetX MNXR94887

10. Hexanoyl-[acyl-carrier protein]:malonyl-CoA C-acyltransferase(decarboxylating, oxoacyl- and enoyl-reducing), EC 1.3.1.9
   H+ + NADH + (2E)-Hexenoyl-[acp] -> NAD + Hexanoyl-ACP  (cytosol)
   Genes: CP102280_1_1060 or CP102280_1_2315
   KEGG R04955; MetaNetX MNXR109246

11. hexanoyl-[acyl-carrier protein]:malonyl-[acyl-carrier-protein] C-acyltransferase (decarboxylating), EC 2.3.1.179, 2.3.1.41
   H+ + Hexanoyl-ACP + Malonyl-acyl-carrierprotein- -> CO2 + 3-oxooctanoyl-acp + ACP  (cytosol)
   Genes: CP102280_1_1060 or CP102280_1_2312 or CP102280_1_2313 or CP102280_1_2317
   KEGG R04957; MetaNetX MNXR109248

12. (3R)-3-Hydroxyoctanoyl-[acyl-carrier-protein]:NADP+ oxidoreductase, EC 1.1.1.100
   NADP + (R)-3-Hydroxyoctanoyl-[acyl-carrier protein] <-> H+ + NADPH + 3-oxooctanoyl-acp  (cytosol)
   Genes: CP102280_1_1060 or CP102280_1_2313
   KEGG R04536; MetaNetX MNXR94953

13. (3R)-3-Hydroxypalmitoyl-[acyl-carrier-protein] hydro-lyase, EC 2.3.1.85, 2.3.1.86
   R-3-hydroxypalmitoyl-acyl-carrierprotein- <-> H2O + (2E)-Hexadecenoyl-[acp]  (cytosol)
   Genes: CP102280_1_1060 or CP102280_1_2313
   KEGG R04544; MetaNetX MNXR94881

14. Hexadecanoyl-[acyl-carrier protein]:malonyl-CoA C-acyltransferase(decarboxylating, oxoacyl- and enoyl-reducing), EC 1.3.1.9
   H+ + NADH + (2E)-Hexadecenoyl-[acp] -> NAD + hexadecanoyl-acp  (cytosol)
   Genes: CP102280_1_1060 or CP102280_1_2315
   KEGG R04969; MetaNetX MNXR109258

15. trans hexadecenoyl-[acp] reductase, EC 1.3.1.9
   H+ + NADH + (2E)-Hexadecenoyl-[acp] -> NAD + Palmitoyl-ACP  (cytosol)
   Genes: CP102280_1_2315

16. 3-oxoacyl-[acyl-carrier-protein] synthase (n-C18:0), EC 2.3.1.179, 2.3.1.41
   H+ + Malonyl-acyl-carrierprotein- + Palmitoyl-ACP -> CO2 + ACP + 3-Oxooctadecanoyl-[acyl-carrier protein]  (cytosol)
   Genes: CP102280_1_2312

17. 3-oxoacyl-[acyl-carrier-protein] reductase (n-C18:0), EC 1.1.1.100
   H+ + NADPH + 3-Oxooctadecanoyl-[acyl-carrier protein] <-> NADP + R-3-Hydroxyoctadecanoyl-acyl-carrierprotein-  (cytosol)
   Genes: CP102280_1_2313

18. 3-hydroxyacyl-[acyl-carrier-protein] dehydratase (n-C18:0), EC 4.2.1.59
   R-3-Hydroxyoctadecanoyl-acyl-carrierprotein- -> H2O + trans-octadec-2-enoyl-[acyl-carrier protein]  (cytosol)
   KEGG R07764; MetaNetX MNXR94883

19. (3R)-3-Hydroxybutanoyl-[acyl-carrier-protein] hydro-lyase, EC 2.3.1.85, 2.3.1.86
   (R)-3-Hydroxyoctanoyl-[acyl-carrier protein] -> H2O + (2E)-Octenoyl-[acp]  (cytosol)
   Genes: CP102280_1_1060 or CP102280_1_2313
   KEGG R04537; MetaNetX MNXR94888

20. Octanoyl-[acyl-carrier protein]:malonyl-CoA C-acyltransferase(decarboxylating, oxoacyl- and enoyl-reducing), EC 1.3.1.9
   H+ + NADH + (2E)-Octenoyl-[acp] -> NAD + Octanoyl-ACP  (cytosol)
   Genes: CP102280_1_1060 or CP102280_1_2315
   KEGG R04958; MetaNetX MNXR109249

21. Octanoyl-[acyl-carrier protein]:malonyl-[acyl-carrier-protein] C-acyltransferase (decarboxylating), EC 2.3.1.179, 2.3.1.41
   H+ + Octanoyl-ACP + Malonyl-acyl-carrierprotein- -> CO2 + 3-oxodecanoyl-acp + ACP  (cytosol)
   Genes: CP102280_1_1060 or CP102280_1_2312 or CP102280_1_2313 or CP102280_1_2317
   KEGG R04960; MetaNetX MNXR109251

22. (3R)-3-Hydroxydecanoyl-[acyl-carrier-protein]:NADP+ oxidoreductase, EC 1.1.1.100
   H+ + NADPH + 3-oxodecanoyl-acp -> NADP + (R)-3-Hydroxydecanoyl-[acyl-carrier protein]  (cytosol)
   Genes: CP102280_1_1060 or CP102280_1_2313
   KEGG R04534; MetaNetX MNXR94941

23. (3R)-3-Hydroxybutanoyl-[acyl-carrier-protein] hydro-lyase, EC 2.3.1.85, 2.3.1.86
   (R)-3-Hydroxydecanoyl-[acyl-carrier protein] <-> H2O + (2E)-Decenoyl-[acp]  (cytosol)
   Genes: CP102280_1_1060 or CP102280_1_2313
   KEGG R04535; MetaNetX MNXR94876

24. Decanoyl-[acyl-carrier protein]:malonyl-CoA C-acyltransferase(decarboxylating, oxoacyl- and enoyl-reducing), EC 1.3.1.9
   H+ + NADH + (2E)-Decenoyl-[acp] -> NAD + Decanoyl-ACP  (cytosol)
   Genes: CP102280_1_1060 or CP102280_1_2315
   KEGG R04961; MetaNetX MNXR109252

25. Decanoyl-[acyl-carrier protein]:malonyl-[acyl-carrier-protein] C-acyltransferase (decarboxylating), EC 2.3.1.179, 2.3.1.41
   H+ + Decanoyl-ACP + Malonyl-acyl-carrierprotein- -> CO2 + 3-oxododecanoyl-acp + ACP  (cytosol)
   Genes: CP102280_1_1060 or CP102280_1_2312 or CP102280_1_2313 or CP102280_1_2317
   KEGG R04963; MetaNetX MNXR109254

26. (3R)-3-Hydroxydodecanoyl-[acyl-carrier-protein]:NADP+ oxidoreductase, EC 1.1.1.100
   NADP + D-3-Hydroxydodecanoyl-[acp] <-> H+ + NADPH + 3-oxododecanoyl-acp  (cytosol)
   Genes: CP102280_1_1060 or CP102280_1_2313
   KEGG R04964; MetaNetX MNXR94942

27. (3R)-3-Hydroxypalmitoyl-[acyl-carrier-protein] hydro-lyase, EC 2.3.1.85, 2.3.1.86
   HMA <-> H2O + (2E)-Tetradecenoyl-[acp]  (cytosol)
   Genes: CP102280_1_1060 or CP102280_1_2313
   KEGG R04568; MetaNetX MNXR94879

28. Tetradecanoyl-[acyl-carrier protein]:malonyl-CoA C-acyltransferase(decarboxylating, oxoacyl- and enoyl-reducing), EC 1.3.1.9
   H+ + NADH + (2E)-Tetradecenoyl-[acp] -> NAD + Myristoyl-ACP  (cytosol)
   Genes: CP102280_1_1060 or CP102280_1_2315
   KEGG R04966; MetaNetX MNXR109255

29. Tetradecanoyl-[acyl-carrier protein]:malonyl-[acyl-carrier-protein] C-acyltransferase (decarboxylating), EC 2.3.1.179, 2.3.1.41
   H+ + Myristoyl-ACP + Malonyl-acyl-carrierprotein- -> CO2 + 3-oxohexadecanoyl-acp + ACP  (cytosol)
   Genes: CP102280_1_1060 or CP102280_1_2312 or CP102280_1_2313 or CP102280_1_2317
   KEGG R04968; MetaNetX MNXR109257

30. (3R)-3-Hydroxypalmitoyl-[acyl-carrier-protein]:NADP+ oxidoreductase, EC 1.1.1.100
   NADP + R-3-hydroxypalmitoyl-acyl-carrierprotein- <-> H+ + NADPH + 3-oxohexadecanoyl-acp  (cytosol)
   Genes: CP102280_1_1060 or CP102280_1_2313
   KEGG R04543; MetaNetX MNXR94946

31. (3R)-3-Hydroxybutanoyl-[acyl-carrier protein]:NADP+ oxidoreductase, EC 1.1.1.100
   NADP + (R)-3-Hydroxybutanoyl-[acyl-carrier protein] <-> H+ + NADPH + Acetoacetyl-ACP  (cytosol)
   Genes: CP102280_1_1060 or CP102280_1_2313
   KEGG R04533; MetaNetX MNXR94951

32. Acyl-[acyl-carrier-protein]:malonyl-[acyl-carrier-protein] C-acyltransferase (decarboxylating), EC 2.3.1.179, 2.3.1.41
   H+ + Malonyl-acyl-carrierprotein- + Acetyl-ACP -> CO2 + Acetoacetyl-ACP + ACP  (cytosol)
   Genes: CP102280_1_1060 or CP102280_1_2312 or CP102280_1_2313 or CP102280_1_2317
   KEGG R04355; MetaNetX MNXR100912

33. 4-methyl-3-oxo-hexanoyl-ACP:NADP+ oxidoreductase, EC 1.1.1.100
   H+ + NADPH + 4-methyl-3-oxo-hexanoyl-ACP <-> NADP + 4-methyl-3-hydroxy-hexanoyl-ACP  (cytosol)
   Genes: CP102280_1_2313

34. 6-methyl-3-oxo-octanoyl-ACP:NADP+ oxidoreductase, EC 1.1.1.100
   H+ + NADPH + 6-methyl-3-oxo-octanoyl-ACP <-> NADP + 6-methyl-3-hydroxy-octanoyl-ACP  (cytosol)
   Genes: CP102280_1_2313

35. 8-methyl-3-oxo-decanoyl-ACP:NADP+ oxidoreductase, EC 1.1.1.100
   H+ + NADPH + 8-methyl-3-oxo-decanoyl-ACP <-> NADP + 8-methyl-3-hydroxy-decanoyl-ACP  (cytosol)
   Genes: CP102280_1_2313

36. 10-methyl-3-oxo-dodecanoyl-ACP:NADP+ oxidoreductase, EC 1.1.1.100
   H+ + NADPH + 10-methyl-3-oxo-dodecanoyl-ACP <-> NADP + 10-methyl-3-hydroxy-dodecanoyl-ACP  (cytosol)
   Genes: CP102280_1_2313

37. 12-methyl-3-oxo-tetra-decanoyl-ACP:NADP+ oxidoreductase, EC 1.1.1.100
   H+ + NADPH + 12-methyl-3-oxo-tetra-decanoyl-ACP <-> NADP + 12-methyl-3-hydroxy-tetra-decanoyl-ACP  (cytosol)
   Genes: CP102280_1_2313

38. 14-methyl-3-oxo-hexa-decanoyl-ACP:NADP+ oxidoreductase, EC 1.1.1.100
   H+ + NADPH + 14-methyl-3-oxo-hexa-decanoyl-ACP <-> NADP + 14-methyl-3-hydroxy-hexa-decanoyl-ACP  (cytosol)
   Genes: CP102280_1_2313

39. 5-methyl-3-oxo-hexanoyl-ACP:NADP+ oxidoreductase, EC 1.1.1.100
   H+ + NADPH + 5-methyl-3-oxo-hexanoyl-ACP <-> NADP + 5-methyl-3-hydroxy-hexanoyl-ACP  (cytosol)
   Genes: CP102280_1_2313

40. 7-methyl-3-oxo-octanoyl-ACP:NADP+ oxidoreductase, EC 1.1.1.100
   H+ + NADPH + 7-methyl-3-oxo-octanoyl-ACP <-> NADP + 7-methyl-3-hydroxy-octanoyl-ACP  (cytosol)
   Genes: CP102280_1_2313

41. 9-methyl-3-oxo-decanoyl-ACP:NADP+ oxidoreductase, EC 1.1.1.100
   H+ + NADPH + 9-methyl-3-oxo-decanoyl-ACP <-> NADP + 9-methyl-3-hydroxy-decanoyl-ACP  (cytosol)
   Genes: CP102280_1_2313

42. 11-methyl-3-oxo-dodecanoyl-ACP:NADP+ oxidoreductase, EC 1.1.1.100
   H+ + NADPH + 11-methyl-3-oxo-dodecanoyl-ACP <-> NADP + 11-methyl-3-hydroxy-dodecanoyl-ACP  (cytosol)
   Genes: CP102280_1_2313

43. 13-methyl-3-oxo-tetra-decanoyl-ACP:NADP+ oxidoreductase, EC 1.1.1.100
   H+ + NADPH + 13-methyl-3-oxo-tetra-decanoyl-ACP <-> NADP + 13-methyl-3-hydroxy-tetra-decanoyl-ACP  (cytosol)
   Genes: CP102280_1_2313

44. 15-methyl-3-oxo-hexa-decanoyl-ACP:NADP+ oxidoreductase, EC 1.1.1.100
   H+ + NADPH + 15-methyl-3-oxo-hexa-decanoyl-ACP <-> NADP + 15-methyl-3-hydroxy-hexa-decanoyl-ACP  (cytosol)
   Genes: CP102280_1_2313

45. 4-methyl-3-oxo-pentanoyl-ACP:NADP+ oxidoreductase, EC 1.1.1.100
   H+ + NADPH + 4-methyl-3-oxo-pentanoyl-ACP <-> NADP + 4-methyl-3-hydroxy-pentanoyl-ACP  (cytosol)
   Genes: CP102280_1_2313

46. 6-methyl-3-oxo-heptanoyl-ACP:NADP+ oxidoreductase, EC 1.1.1.100
   H+ + NADPH + 6-methyl-3-oxo-heptanoyl-ACP <-> NADP + 6-methyl-3-hydroxy-heptanoyl-ACP  (cytosol)
   Genes: CP102280_1_2313

47. 8-methyl-3-oxo-nonanoyl-ACP:NADP+ oxidoreductase, EC 1.1.1.100
   H+ + NADPH + 8-methyl-3-oxo-nonanoyl-ACP <-> NADP + 8-methyl-3-hydroxy-nonanoyl-ACP  (cytosol)
   Genes: CP102280_1_2313

48. 10-methyl-3-oxo-undecanoyl-ACP:NADP+ oxidoreductase, EC 1.1.1.100
   H+ + NADPH + 10-methyl-3-oxo-undecanoyl-ACP <-> NADP + 10-methyl-3-hydroxy-undecanoyl-ACP  (cytosol)
   Genes: CP102280_1_2313

49. 12-methyl-3-oxo-tridecanoyl-ACP:NADP+ oxidoreductase, EC 1.1.1.100
   H+ + NADPH + 12-methyl-3-oxo-tridecanoyl-ACP <-> NADP + 12-methyl-3-hydroxy-tridecanoyl-ACP  (cytosol)
   Genes: CP102280_1_2313

50. 14-methyl-3-oxo-pentadecanoyl-ACP:NADP+ oxidoreductase, EC 1.1.1.100
   H+ + NADPH + 14-methyl-3-oxo-pentadecanoyl-ACP <-> NADP + 14-methyl-3-hydroxy-pentadecanoyl-ACP  (cytosol)
   Genes: CP102280_1_2313

51. 3-Hydroxyoctodecanoyl-ACP:NADP+ oxidoreductase, EC 1.1.1.100
   H+ + NADPH + 3-Oxooctodecanoyl-ACP <-> NADP + 3-Hydroxyoctodecanoyl-ACP  (cytosol)
   Genes: CP102280_1_2313

52. acyl-[acyl-carrier-protein]:NAD+ oxidoreductase, EC 1.3.1.9
   H+ + NADH + trans-2,3-Dehydroacyl-[acyl-carrier protein] -> NAD + Acyl-[acyl-carrier protein]  (cytosol)
   Genes: CP102280_1_2315
   KEGG R01403; MetaNetX MNXR106970

53. (3R)-3-Hydroxypalmitoyl-[acyl-carrier protein] hydro-lyase, EC 4.2.1.59
   R-3-hydroxypalmitoyl-acyl-carrierprotein- <-> H2O + 2-Hexadecenoyl-[acyl-carrier protein]  (cytosol)

54. rxn07579, EC 1.3.1.9
   H+ + NADH + (2E)-Octadecenoyl-[acp] -> NAD + Stearoyl-[acyl-carrier protein]  (cytosol)
   Genes: CP102280_1_2315
   KEGG R07765; MetaNetX MNXR111353

55. 3-oxoacyl-[acyl-carrier-protein] synthase (n-C12:1), EC 2.3.1.179, 2.3.1.41
   H+ + Malonyl-acyl-carrierprotein- + cis-dec-3-enoyl-[acyl-carrier protein] -> CO2 + ACP + 3-oxo-cis-dodec-5-enoyl-[acyl-carrier protein]  (cytosol)
   Genes: CP102280_1_2312

56. 3-oxoacyl-[acyl-carrier-protein] reductase (n-C12:1), EC 1.1.1.100
   H+ + NADPH + 3-oxo-cis-dodec-5-enoyl-[acyl-carrier protein] <-> NADP + (R)-3-hydroxy-cis-dodec-5-enoyl-[acyl-carrier protein]  (cytosol)
   Genes: CP102280_1_2313

57. 3-hydroxyacyl-[acyl-carrier-protein] dehydratase (n-C12:1), EC 4.2.1.59
   (R)-3-hydroxy-cis-dodec-5-enoyl-[acyl-carrier protein] -> H2O + trans-3-cis-5-dodecenoyl-[acyl-carrier protein]  (cytosol)

58. enoyl-[acyl-carrier-protein] reductase (NADH) (n-C12:1), EC 1.3.1.9
   H+ + NADH + trans-3-cis-5-dodecenoyl-[acyl-carrier protein] <-> NAD + cis-dodec-5-enoyl-[acyl-carrier protein]  (cytosol)
   Genes: CP102280_1_2315

59. 3-oxoacyl-[acyl-carrier-protein] synthase (n-C14:1), EC 2.3.1.179, 2.3.1.41
   H+ + Malonyl-acyl-carrierprotein- + cis-dodec-5-enoyl-[acyl-carrier protein] -> CO2 + ACP + 3-oxo-cis-myristol-7-eoyl-[acyl-carrier protein]  (cytosol)
   Genes: CP102280_1_2312

60. 3-oxoacyl-[acyl-carrier-protein] reductase (n-C14:1), EC 1.1.1.100
   H+ + NADPH + 3-oxo-cis-myristol-7-eoyl-[acyl-carrier protein] <-> NADP + (R)-3-hydroxy-cis-myristol-7-eoyl-[acyl-carrier protein]  (cytosol)
   Genes: CP102280_1_2313

61. 3-hydroxyacyl-[acyl-carrier-protein] dehydratase (n-C14:1), EC 4.2.1.59
   (R)-3-hydroxy-cis-myristol-7-eoyl-[acyl-carrier protein] -> H2O + trans-3-cis-7-myristoleoyl-[acyl-carrier protein]  (cytosol)

62. enoyl-[acyl-carrier-protein] reductase (NADH) (n-C14:1), EC 1.3.1.9
   H+ + NADH + trans-3-cis-7-myristoleoyl-[acyl-carrier protein] <-> NAD + Tetradecenoyl-ACP  (cytosol)
   Genes: CP102280_1_2315

63. 3-oxoacyl-[acyl-carrier-protein] synthase (n-C16:1), EC 2.3.1.179, 2.3.1.41
   H+ + Malonyl-acyl-carrierprotein- + Tetradecenoyl-ACP -> CO2 + ACP + 3-oxo-cis-palm-9-eoyl-[acyl-carrier protein]  (cytosol)
   Genes: CP102280_1_2312

64. 3-oxoacyl-[acyl-carrier-protein] reductase (n-C16:1), EC 1.1.1.100
   H+ + NADPH + 3-oxo-cis-palm-9-eoyl-[acyl-carrier protein] <-> NADP + (R)-3-hydroxy-cis-palm-9-eoyl-[acyl-carrier protein]  (cytosol)
   Genes: CP102280_1_2313

65. 3-hydroxyacyl-[acyl-carrier-protein] dehydratase (n-C16:1), EC 4.2.1.59
   (R)-3-hydroxy-cis-palm-9-eoyl-[acyl-carrier protein] -> H2O + trans-3-cis-9-palmitoleoyl-[acyl-carrier protein]  (cytosol)

66. enoyl-[acyl-carrier-protein] reductase (NADH) (n-C16:1), EC 1.3.1.9
   H+ + NADH + trans-3-cis-9-palmitoleoyl-[acyl-carrier protein] <-> NAD + Hexadecenoyl-ACP  (cytosol)
   Genes: CP102280_1_2315

67. 3-oxoacyl-[acyl-carrier-protein] synthase (n-C18:1), EC 2.3.1.179, 2.3.1.41
   H+ + Malonyl-acyl-carrierprotein- + Hexadecenoyl-ACP -> CO2 + ACP + 3-oxo-cis-vacc-11-enoyl-[acyl-carrier protein]  (cytosol)
   Genes: CP102280_1_2312

68. 3-oxoacyl-[acyl-carrier-protein] reductase (n-C18:1), EC 1.1.1.100
   H+ + NADPH + 3-oxo-cis-vacc-11-enoyl-[acyl-carrier protein] <-> NADP + (R)-3-hydroxy-cis-vacc-11-enoyl-[acyl-carrier protein]  (cytosol)
   Genes: CP102280_1_2313

69. 3-hydroxyacyl-[acyl-carrier-protein] dehydratase (n-C18:1), EC 4.2.1.59
   (R)-3-hydroxy-cis-vacc-11-enoyl-[acyl-carrier protein] -> H2O + trans-3-cis-11-vacceoyl-[acyl-carrier protein]  (cytosol)

70. enoyl-[acyl-carrier-protein] reductase (NADH) (n-C18:1), EC 1.3.1.9
   H+ + NADH + trans-3-cis-11-vacceoyl-[acyl-carrier protein] <-> NAD + Octadecenoyl-ACP  (cytosol)
   Genes: CP102280_1_2315

71. b-ketoacyl synthetase (Iso-C14:0), EC 2.3.1.179, 2.3.1.41
   12 H+ + 8 NADPH + 4 Malonyl-acyl-carrierprotein- + Iso-C6:0 ACP -> 4 H2O + 4 CO2 + 8 NADP + 4 ACP + Iso-C14:0 ACP  (cytosol)
   Genes: CP102280_1_2312

72. b-ketoacyl synthetase (Iso-C15:0), EC 2.3.1.179, 2.3.1.41
   12 H+ + 8 NADPH + 4 Malonyl-acyl-carrierprotein- + Iso-C7:0 ACP -> 4 H2O + 4 CO2 + 8 NADP + 4 ACP + iso-C15:0 ACP  (cytosol)
   Genes: CP102280_1_2312

73. b-ketoacyl synthetase (C15:0), EC 2.3.1.179, 2.3.1.41
   15 H+ + 10 NADPH + 5 Malonyl-acyl-carrierprotein- + Fatty Acid (n-C5:0 ACP) -> 5 H2O + 5 CO2 + 10 NADP + 5 ACP + pentadecanoyl-ACP (n-C15:0ACP)  (cytosol)
   Genes: CP102280_1_2312

74. b-ketoacyl synthetase (Iso-C16:0), EC 2.3.1.179, 2.3.1.41
   15 H+ + 10 NADPH + 5 Malonyl-acyl-carrierprotein- + Iso-C6:0 ACP -> 5 H2O + 5 CO2 + 10 NADP + 5 ACP + Iso-C16:0 ACP  (cytosol)
   Genes: CP102280_1_2312

75. b-ketoacyl synthetase (C17:0), EC 2.3.1.179, 2.3.1.41
   18 H+ + 12 NADPH + 6 Malonyl-acyl-carrierprotein- + Fatty Acid (n-C5:0 ACP) -> 6 H2O + 6 CO2 + 12 NADP + 6 ACP + heptadecanoyl-ACP (n-C17:0ACP)  (cytosol)
   Genes: CP102280_1_2312